SRR9220356.asm1 (Gibbons-Lab/2021_microbiome_course_data): Other Amino Acid Metabolism
Organism: an organism or community that the file does not name
3 reactions and 4 genes.
The model file names no subsystems; reactions are grouped by the subsystem or pathway that their identifiers have in BiGG, VMH, KEGG or MetaCyc, so a group may be only a fragment of its pathway.

1. Amidase, EC 3.5.1.4
   Acetamide + H2O → Acetate + Ammonium  (cytosol)
   Genes: k141_98_101
   Rhea 45048, 45049; KEGG R00321; MetaNetX MNXR95815

2. Choline dehydrogenase, EC 1.1.1.1
   Choline + NAD+ → Betaine aldehyde + H+ + NADH  (cytosol)
   Genes: k141_115_173 or k141_48_52 or k141_98_814
   Rhea 33051, 33052; KEGG R08557; MetaNetX MNXR96697

3. NH4OH dissociation
   H+ + Ammonium hydroxide ⇌ H2O + Ammonium  (cytosol)
   MetaNetX MNXR101949

Genes: k141_98_101, k141_115_173, k141_48_52, k141_98_814